# Sphingolipid metabolism - Corynebacterium pseudotuberculosis PAT10
KEGG pathway cpz00600
Organism: Corynebacterium pseudotuberculosis PAT10 (Prokaryotes > Bacteria > Actinomycetota > Corynebacterium)
Projected from a reference pathway through KEGG orthologs, so not all of it need apply to this organism.
Class: Metabolism > Lipid metabolism

Reactions:
  GM4 => Galactosylceramide. Galactosylceramide + N-Acetylneuraminate <=> GM4 + H2O (R04018, EC 3.2.1.18). Catalysed by sialidase-1: nanH (CpPAT10_0391).
  GM3 => Lactosylceramide. Lactosylceramide + N-Acetylneuraminate <=> GM3 + H2O (R03491, EC 3.2.1.18). Catalysed by sialidase-1: nanH.
